Pathway: Lysine degradation - Burkholderia sp. CCGE1001
KEGG pathway bug00310
Organism: Burkholderia sp. CCGE1001 (Prokaryotes > Bacteria > Betaproteobacteria > Burkholderia)
Derived from the reference map by orthology, which does not show that the pathway is active here.
Class: Metabolism > Amino acid metabolism

## Reactions
- 5-Oxopentanoate <=> Glutarate. 5-Oxopentanoate + NAD+ + H2O <=> Glutarate + NADH + H+ (R02401, EC 1.2.1.20). Catalysed by succinate-semialdehyde dehydrogenase / glutarate-semialdehyde dehydrogenase: BC1001_1558, BC1001_2014, BC1001_4152, BC1001_4828, BC1001_5131.
- Glutarate => Glutaryl-CoA. Glutarate + Succinyl-CoA <=> Glutaryl-CoA + Succinate (R13035, EC 2.8.3.-). Catalysed by glutaryl-CoA transferase: BC1001_2470.
- Glutaryl-CoA => Crotonoyl-CoA. Glutaryl-CoA + Electron-transferring flavoprotein <=> Crotonoyl-CoA + Reduced electron-transferring flavoprotein + CO2 (R02488, EC 1.3.8.6). Catalysed by glutaryl-CoA dehydrogenase: BC1001_0486.
- Crotonoyl-CoA => (S)-3-Hydroxybutanoyl-CoA. (S)-3-Hydroxybutanoyl-CoA <=> Crotonoyl-CoA + H2O (R03026, EC 4.2.1.17). Catalysed by enoyl-CoA hydratase: BC1001_3124.
- Acetoacetyl-CoA => Acetyl-CoA. 2 Acetyl-CoA <=> CoA + Acetoacetyl-CoA (R00238, EC 2.3.1.9). Catalysed by acetyl-CoA C-acetyltransferase: BC1001_0191, BC1001_1423, BC1001_1741, BC1001_1791.
- L-Lysine <=> D-Lysine (R00460, EC 5.1.1.10). Catalysed by amino-acid racemase: BC1001_2312.
- D-Lysine <=> 6-Amino-2-oxohexanoate (R13034). Catalysed by D-lysine oxidase: BC1001_3929, BC1001_4171.
- Delta1-Piperideine-2-carboxylate => L-Pipecolate. L-Pipecolate + NADP+ <=> Delta1-Piperideine-2-carboxylate + NADPH + H+ (R02203, EC 1.5.1.1). Catalysed by 1-piperideine-2-carboxylate/1-pyrroline-2-carboxylate reductase [NAD(P)H]: BC1001_5631.
- L-2-Aminoadipate 6-semialdehyde <=> L-2-Aminoadipate (R13037). Catalysed by L-aminoadipate-semialdehyde dehydrogenase: BC1001_5034.
- [Dihydrolipoyllysine-residue succinyltransferase] S-glutaryldihydrolipoyllysine => Glutaryl-CoA. Glutaryl-CoA + Enzyme N6-(dihydrolipoyl)lysine <=> CoA + [Dihydrolipoyllysine-residue succinyltransferase] S-glutaryldihydrolipoyllysine (R02571, EC 2.3.1.61). Catalysed by 2-oxoglutarate dehydrogenase E2 component (dihydrolipoamide succinyltransferase): BC1001_1391.
- Enzyme N6-(dihydrolipoyl)lysine => Enzyme N6-(lipoyl)lysine. Enzyme N6-(dihydrolipoyl)lysine + NAD+ <=> Enzyme N6-(lipoyl)lysine + NADH + H+ (R07618, EC 1.8.1.4). Catalysed by dihydrolipoyl dehydrogenase: BC1001_1392, BC1001_2302.
- D-Lysine <=> 6-Amino-2-oxohexanoate. D-Lysine + 2-Oxo acid <=> 6-Amino-2-oxohexanoate + D-Amino acid (R02851, EC 2.6.1.21). Catalysed by D-alanine transaminase: BC1001_0227.
- Delta1-Piperideine-2-carboxylate => L-Pipecolate. L-Pipecolate + NAD+ <=> Delta1-Piperideine-2-carboxylate + NADH + H+ (R02201, EC 1.5.1.1). Catalysed by 1-piperideine-2-carboxylate/1-pyrroline-2-carboxylate reductase [NAD(P)H]: BC1001_5631.
- 4-Trimethylammoniobutanal => 4-Trimethylammoniobutanoate. 4-Trimethylammoniobutanal + NAD+ + H2O <=> 4-Trimethylammoniobutanoate + NADH + H+ (R03283, EC 1.2.1.3). Catalysed by aldehyde dehydrogenase (NAD+): BC1001_0591, BC1001_0859, BC1001_1469, BC1001_4649, BC1001_5143, BC1001_5191, BC1001_5245.
